Fatty acid elongation in Bacillus amyloliquefaciens subsp. plantarum UCMB5036
Subsystem of Path2Models BMID000000142244, a genome-scale metabolic model of Bacillus amyloliquefaciens subsp. plantarum UCMB5036. It holds 14 reactions and 6 genes.
The model assigns no subsystems; reactions are grouped by the KEGG pathway of their KEGG reaction, so a group may be only a fragment of its pathway. Arrows are two-way because the pipeline did not curate directions.

1. butanoyl-CoA:acetyl-CoA C-butanoyltransferase, EC 2.3.1.155, 2.3.1.16, 2.3.1.9
   CoA + 3-oxohexanoyl-CoA <-> acetyl-CoA(4-) + butanoyl-CoA  (intracellular)
   Genes: BAM5036_0956 or BAM5036_2168

2. (S)-hydroxyhexanoyl-CoA:NAD+ oxidoreductase, EC 1.1.1.211, 1.1.1.35
   H(+) + NADH(2-) + 3-oxohexanoyl-CoA <-> (S)-3-hydroxyhexanoyl-CoA + NAD(+)  (intracellular)
   Genes: BAM5036_2907

3. (S)-Hydroxyhexanoyl-CoA hydro-lyase, EC 4.2.1.-, 4.2.1.17, 4.2.1.74
   H2O + trans-hex-2-enoyl-CoA <-> (S)-3-hydroxyhexanoyl-CoA  (intracellular)
   Genes: BAM5036_2500

4. (S)-hydroxyoctanoyl-CoA:NAD+ oxidoreductase, EC 1.1.1.211, 1.1.1.35
   H(+) + NADH(2-) + 3-oxooctanoyl-CoA <-> (S)-3-hydroxyoctanoyl-CoA + NAD(+)  (intracellular)
   Genes: BAM5036_2907

5. (S)-Hydroxyoctanoyl-CoA hydro-lyase, EC 4.2.1.17, 4.2.1.74
   H2O + trans-oct-2-enoyl-CoA <-> (S)-3-hydroxyoctanoyl-CoA  (intracellular)
   Genes: BAM5036_2500

6. (S)-hydroxydecanoyl-CoA:NAD+ oxidoreductase, EC 1.1.1.211, 1.1.1.35
   H(+) + NADH(2-) + 3-oxodecanoyl-CoA <-> (S)-3-hydroxydecanoyl-CoA + NAD(+)  (intracellular)
   Genes: BAM5036_2907

7. (S)-Hydroxydecanoyl-CoA hydro-lyase, EC 4.2.1.17, 4.2.1.74
   H2O + trans-dec-2-enoyl-CoA <-> (S)-3-hydroxydecanoyl-CoA  (intracellular)
   Genes: BAM5036_2500

8. (S)-3-hydroxydodecanoyl-CoA:NAD+ oxidoreductase, EC 1.1.1.211, 1.1.1.35
   H(+) + NADH(2-) + 3-oxolauroyl-CoA <-> (S)-3-hydroxylauroyl-CoA + NAD(+)  (intracellular)
   Genes: BAM5036_2907

9. (S)-3-Hydroxydodecanoyl-CoA hydro-lyase, EC 4.2.1.17, 4.2.1.74
   H2O + trans-dodec-2-enoyl-CoA(4-) <-> (S)-3-hydroxylauroyl-CoA  (intracellular)
   Genes: BAM5036_2500

10. (S)-3-Hydroxytetradecanoyl-CoA:NAD+ oxidoreductase, EC 1.1.1.211, 1.1.1.35
   H(+) + NADH(2-) + 3-oxotetradecanoyl-CoA <-> (S)-3-hydroxytetradecanoyl-CoA + NAD(+)  (intracellular)
   Genes: BAM5036_2907

11. (S)-3-Hydroxytetradecanoyl-CoA hydro-lyase, EC 4.2.1.17, 4.2.1.74
   H2O + trans-tetradec-2-enoyl-CoA <-> (S)-3-hydroxytetradecanoyl-CoA  (intracellular)
   Genes: BAM5036_2500

12. (S)-3-Hydroxyhexadecanoyl-CoA:NAD+ oxidoreductase, EC 1.1.1.211, 1.1.1.35
   H(+) + NADH(2-) + 3-oxopalmitoyl-CoA(4-) <-> NAD(+) + (S)-3-hydroxypalmitoyl-CoA  (intracellular)
   Genes: BAM5036_2907

13. (S)-3-Hydroxyhexadecanoyl-CoA hydro-lyase, EC 4.2.1.17, 4.2.1.74
   H2O + (E)-hexadec-2-enoyl-CoA <-> (S)-3-hydroxypalmitoyl-CoA  (intracellular)
   Genes: BAM5036_2500

14. Palmitoyl-CoA hydrolase, EC 3.1.2.2, 3.1.2.22
   H2O + palmitoyl-CoA <-> H(+) + palmitate + CoA  (intracellular)
   Genes: BAM5036_0950 or BAM5036_2502